Heriocheircanceri (maureencarey/paradigm): tRNA charging
Organism: an organism or community that the file does not name
19 reactions and 21 genes.
The model file names no subsystems; reactions are grouped by the subsystem or pathway that their identifiers have in BiGG, VMH, KEGG or MetaCyc, so a group may be only a fragment of its pathway.

- L-Alanine + ATP + TRNA(Ala) -> L-Alanyl-tRNA(Ala) + AMP + Diphosphate in the cytosol. Alanyl-tRNA synthetase (EC 6.1.1.7), encoded by A0H76_446-t39_1-p1.
- L-Arginine + ATP + TRNA(Arg) -> AMP + L-Arginyl-tRNA(Arg) + Diphosphate in the cytosol. Arginyl-tRNA synthetase (EC 6.1.1.19), encoded by A0H76_231-t39_1-p1.
- L-Aspartate + ATP + TRNA(Asp) -> AMP + L-Aspartyl-tRNA(Asp) + Diphosphate in the cytosol. Aspartyl-tRNA synthetase (EC 6.1.1.23, 6.1.1.12), encoded by A0H76_308-t39_1-p1.
- ATP + L-Lysine + TRNA(Lys) -> AMP + L-Lysine-tRNA (Lys) + Diphosphate in the cytosol. Lysyl-tRNA synthetase (EC 6.1.1.6), encoded by A0H76_2209-t39_1-p1.
- ATP + TRNA(Val) + L-Valine -> AMP + Diphosphate + L-Valyl-tRNA(Val) in the cytosol. Valyl-tRNA synthetase (EC 6.1.1.9), encoded by A0H76_1607-t39_1-p1.
- ATP + L-Phenylalanine + TRNA(Phe) -> AMP + L-Phenylalanyl-tRNA(Phe) + Diphosphate in the cytosol. Phenylalanyl-tRNA synthetase (EC 6.1.1.20), encoded by (A0H76_1961-t39_1-p1 and A0H76_422-t39_1-p1) or A0H76_1961-t39_1-p1.
- ATP + L-Cysteine + TRNA(Cys) -> AMP + L-Cysteinyl-tRNA(Cys) + Diphosphate in the cytosol. Cysteinyl-tRNA synthetase (EC 6.1.1.15, 6.1.1.16), encoded by A0H76_1882-t39_1-p1.
- ATP + L-Leucine + TRNA(Leu) -> AMP + L-Leucyl-tRNA(Leu) + Diphosphate in the cytosol. Leucyl-tRNA synthetase (EC 6.1.1.4), encoded by A0H76_292-t39_1-p1.
- ATP + L-Methionine + TRNA(Met) -> AMP + L-Methionyl-tRNA (Met) + Diphosphate in the cytosol. Methionyl-tRNA synthetase (EC 6.1.1.10), encoded by A0H76_1625-t39_1-p1.
- ATP + L-Threonine + TRNA(Thr) -> AMP + Diphosphate + L-Threonyl-tRNA(Thr) in the cytosol. Threonyl-tRNA synthetase (EC 6.1.1.3), encoded by A0H76_1930-t39_1-p1.
- ATP + TRNA(Trp) + L-Tryptophan -> AMP + Diphosphate + L-Tryptophanyl-tRNA(Trp) in the cytosol. Tryptophanyl-tRNA synthetase (EC 6.1.1.2), encoded by A0H76_2604-t39_1-p1.
- L-Asparagine + ATP + TRNA Asn C10H17O10PR2 -> AMP + L-Asparaginyl-tRNA(Asn) + Diphosphate in the cytosol. Asparaginyl-tRNA synthetase (EC 6.1.1.22), encoded by A0H76_1937-t39_1-p1.
- ATP + L-Glutamine + TRNA(Gln) -> AMP + L-Glutaminyl-tRNA(Gln) + Diphosphate in the cytosol. Glutaminyl-tRNA synthetase (EC 6.1.1.18), encoded by A0H76_208-t39_1-p1 or A0H76_581-t39_1-p1.
- ATP + Glycine + TRNA(Gly) -> AMP + Glycyl-tRNA(Gly) + Diphosphate in the cytosol. Glycyl-tRNA synthetase (EC 6.1.1.14), encoded by A0H76_2819-t39_1-p1.
- ATP + L-Histidine + TRNA(His) -> AMP + L-Histidyl-tRNA(His) + Diphosphate in the cytosol. Histidyl-tRNA synthetase (EC 6.1.1.21), encoded by A0H76_1781-t39_1-p1.
- ATP + L-Isoleucine + TRNA(Ile) -> AMP + L-Isoleucyl-tRNA(Ile) + Diphosphate in the cytosol. Isoleucyl-tRNA synthetase (EC 6.1.1.5), encoded by A0H76_1107-t39_1-p1.
- ATP + L-Proline + TRNA(Pro) -> AMP + Diphosphate + L-Prolyl-tRNA(Pro) in the cytosol. Prolyl-tRNA synthetase (EC 6.1.1.15), encoded by A0H76_2016-t39_1-p1.
- ATP + L-Serine + TRNA(Ser) -> AMP + Diphosphate + L-Seryl-tRNA(Ser) in the cytosol. Seryl-tRNA synthetase (EC 6.1.1.11), encoded by A0H76_2074-t39_1-p1.
- ATP + TRNA(Tyr) + L-Tyrosine -> AMP + Diphosphate + L-Tyrosyl-tRNA(Tyr) in the cytosol. Tyrosyl-tRNA synthetase (EC 6.1.1.1), encoded by A0H76_90-t39_1-p1.